Cardiolipin Biosynthesis CL(i-12:0/a-21:0/i-17:0/a-25:0) (SMP0050616, PW051524)

Organism: Homo sapiens
Category: Metabolite Pathway / Disease

Description:
Cardiolipin (CL) is an important component of the inner mitochondrial membrane where it constitutes about 20% of the total lipid composition. It is essential for the optimal function of numerous enzymes that are involved in mitochondrial energy metabolism. (Wikipedia) Cardiolipin biosynthesis occurs mainly in the mitochondria, but there also exists an alternative synthesis route for CDP-diacylglycerol that takes place in the endoplasmic reticulum. This second route may supplement this pathway. All membrane-localized enzymes are coloured dark green in the image. First, dihydroxyacetone phosphate (or glycerone phosphate) from glycolysis is used by the cytosolic enzyme glycerol-3-phosphate dehydrogenase [NAD(+)] to synthesize sn-glycerol 3-phosphate. Second, the mitochondrial outer membrane enzyme glycerol-3-phosphate acyltransferase esterifies an acyl-group to the sn-1 position of sn-glycerol 3-phosphate to form 1-acyl-sn-glycerol 3-phosphate (lysophosphatidic acid or LPA). Third, the enzyme 1-acyl-sn-glycerol-3-phosphate acyltransferase converts LPA into phosphatidic acid (PA or 1,2-diacyl-sn-glycerol 3-phosphate) by esterifying an acyl-group to the sn-2 position of the glycerol backbone. PA is then transferred to the inner mitochondrial membrane to continue cardiolipin synthesis. Fourth, magnesium-dependent phosphatidate cytidylyltransferase catalyzes the conversion of PA into CDP-diacylglycerol. Fifth, CDP-diacylglycerol--glycerol-3-phosphate 3-phosphatidyltransferase synthesizes phosphatidylglycerophosphate (PGP). Sixth, phosphatidylglycerophosphatase and protein-tyrosine phosphatase dephosphorylates PGP to form phosphatidylglycerol (PG). Last, cardiolipin synthase catalyzes the synthesis of cardiolipin by transferring a phosphatidyl group from a second CDP-diacylglycerol to PG. It requires a divalent metal cation cofactor. Newly synthesized cardiolipins undergo remodeling, a process carried out by the enzyme tafazzin. A mutated tafazzin gene disrupts this post-synthetic remodeling and causes Barth syndrome (BTHS), an X-linked human disease (PMID: 16973164). BTHS patients seem to lack acyl specificity and consequently, many potential cardiolipin species can exist (PMID: 16226238).

Steps:
1. NADH + Dihydroxyacetone phosphate + Hydrogen Ion => NAD + Glycerol 3-phosphate; catalyst: Glycerol-3-phosphate dehydrogenase [NAD(+)], cytoplasmic (GPD1)
2. Isododecanoyl-CoA + Glycerol 3-phosphate => Coenzyme A + LPA(i-12:0/0:0); catalyst: Glycerol-3-phosphate acyltransferase 1, mitochondrial (GPAM)
3. LPA(i-12:0/0:0) + Anteisoheneicosanoyl-CoA => Coenzyme A + PA(i-12:0/a-21:0); catalyst: 1-acyl-sn-glycerol-3-phosphate acyltransferase epsilon (AGPAT5)
4. Cytidine triphosphate + PA(i-12:0/a-21:0) => CDP-DG(i-12:0/a-21:0) + Pyrophosphate; catalyst: Phosphatidate cytidylyltransferase 2 (CDS2); EC 2.7.7.41
5. CDP-DG(i-12:0/a-21:0) + Glycerol 3-phosphate => Cytidine monophosphate + PGP(i-12:0/a-21:0); catalyst: CDP-diacylglycerol--glycerol-3-phosphate 3-phosphatidyltransferase, mitochondrial (PGS1); EC 2.7.8.5
6. Water + PGP(i-12:0/a-21:0) => Phosphate + PG(i-12:0/a-21:0); catalyst: Phosphatidylglycerophosphatase and protein-tyrosine phosphatase 1 (PTPMT1)
7. CDP-DG(i-17:0/a-25:0) + PG(i-12:0/a-21:0) => Cytidine monophosphate + CL(i-12:0/a-21:0/i-17:0/a-25:0); catalyst: Cardiolipin synthase (CRLS1)

Linked pathways:
Glycolysis via Dihydroxyacetone phosphate

Proteins:
Phosphatidate cytidylyltransferase 2 (CDS2, O95674); Cardiolipin synthase (CRLS1, Q9UJA2); CDP-diacylglycerol--glycerol-3-phosphate 3-phosphatidyltransferase, mitochondrial (PGS1, Q32NB8); Glycerol-3-phosphate acyltransferase 1, mitochondrial (GPAM, Q9HCL2); Glycerol-3-phosphate dehydrogenase [NAD(+)], cytoplasmic (GPD1, P21695); Phosphatidylglycerophosphatase and protein-tyrosine phosphatase 1 (PTPMT1, Q8WUK0); 1-acyl-sn-glycerol-3-phosphate acyltransferase epsilon (AGPAT5, Q9NUQ2)

Metabolites:
Anteisoheneicosanoyl-CoA; CDP-DG(i-12:0/a-21:0); CDP-DG(i-17:0/a-25:0); CL(i-12:0/a-21:0/i-17:0/a-25:0); Coenzyme A; Cytidine monophosphate; Cytidine triphosphate; Dihydroxyacetone phosphate; Glycerol 3-phosphate; Hydrogen Ion; Isododecanoyl-CoA; LPA(i-12:0/0:0); NAD; NADH; PA(i-12:0/a-21:0); PG(i-12:0/a-21:0); PGP(i-12:0/a-21:0); Phosphate; Pyrophosphate; Water

References:
PMID 16678169, PMID 21173190, PMID 22409430, PMID 18238778, PMID 16460752, PMID 24549054, PMID 7772607, PMID 14702039, PMID 17974005